Drug metabolism - other enzymes in Listeria monocytogenes serotype 1/2a str. 99-6370
Subsystem of 1196179.3 (emmamglass/PATHGENN), a genome-scale metabolic model of Listeria monocytogenes serotype 1/2a str. 99-6370. It holds 5 reactions and 10 genes.
The model file names no subsystems; reactions are grouped by the subsystem or pathway that their identifiers have in BiGG, VMH, KEGG or MetaCyc, so a group may be only a fragment of its pathway.
Gene identifiers with a prefix, such as sagp:V193_04415, appear to be sequence matches in KEGG and can belong to other species.

1. 5'-deoxy-5-fluorocytidine aminohydrolase, EC 3.5.4.5
   5'-Deoxy-5-fluorocytidine + H2O + H+ <=> Doxifluridine + NH3  (cytosol)
   Genes: sagp:V193_04415 or lmo:lmo1463

2. 6-thioinosine 5'-monophosphate:NAD+ oxidoreductase, EC 1.1.1.205
   6-Thioinosine 5'-monophosphate + H2O + NAD <=> 6-Thioxanthine 5'-monophosphate + NADH + H+  (cytosol)
   Genes: mif:Metin_1180 or lmo:lmo2758 or lmo:lmo0132 or halp:DOS48_04445

3. 6-Thioxanthine 5'-Monophosphate:L-Glutamine Amido-Ligase (Amp-Forming), EC 6.3.5.2
   H2O + ATP + L-Glutamine + 6-Thioxanthine 5'-monophosphate <=> 6-Thioguanosine monophosphate + PPi + AMP + L-Glutamate + 3 H+  (cytosol)
   Genes: lmn:LM5578_1179 or lpp:lpp2859

4. ATP:5-fluorouridine 5'-phosphotransferase, EC 2.7.1.48
   5-Fluorouridine + ATP <=> 5-Fluorouridine monophosphate + ADP + H+  (cytosol)
   Genes: lmo:lmo1497

5. ATP:5-fluorodeoxyuridine 5'-phosphotransferase, EC 2.7.1.21
   Floxuridine + ATP <=> 5-Fluorodeoxyuridine monophosphate + ADP + H+  (cytosol)
   Genes: lmn:LM5578_2739

Genes: sagp:V193_04415, lmo:lmo1463, mif:Metin_1180, lmo:lmo2758, lmo:lmo0132, halp:DOS48_04445, lmn:LM5578_1179, lpp:lpp2859, lmo:lmo1497, lmn:LM5578_2739